One subsystem of iECSP_1301 (pascalaldo/bigg_models_data), a genome-scale metabolic model of an organism or community that the file does not name: 8 reactions and 9 genes.

- Isocitrate => Succinate + Glyoxylate in the cytosol. Isocitrate lyase (EC 4.1.3.1), encoded by ECSP_5084.
- Glyoxylate + H2O + Acetyl-CoA => Coenzyme A + H+ + L-Malate in the cytosol. malate synthase (EC 2.3.3.9), encoded by ECSP_5083.
- Nicotinamide adenine dinucleotide + L-Malate => CO2 + Nicotinamide adenine dinucleotide - reduced + Pyruvate in the cytosol. malic enzyme (NAD) (EC 1.1.1.38, 1.1.1.39), encoded by ECSP_1963.
- Nicotinamide adenine dinucleotide phosphate + L-Malate => CO2 + Pyruvate + Nicotinamide adenine dinucleotide phosphate - reduced in the cytosol. malic enzyme (NADP) (EC 1.1.1.40), encoded by ECSP_3401.
- Diphosphate + H2O => H+ + 2 Phosphate in the cytosol. inorganic diphosphatase (EC 3.6.1.1), encoded by ECSP_3692 or ECSP_5327 or ECSP_3441.
- Inorganic triphosphate + H2O => Diphosphate + H+ + Phosphate in the cytosol. inorganic triphosphatase (EC 3.6.1.25), encoded by ECSP_3441 or ECSP_3692.
- Phosphoenolpyruvate + H2O + CO2 => Oxaloacetate + H+ + Phosphate in the cytosol. phosphoenolpyruvate carboxylase (EC 4.1.1.31), encoded by ECSP_5025.
- ATP + Oxaloacetate => ADP + CO2 + Phosphoenolpyruvate in the cytosol. phosphoenolpyruvate carboxykinase (EC 4.1.1.49), encoded by ECSP_4353.

Subsystem: Anaplerotic Reactions